GCF_009874055.1 (pascalaldo/bigg_models_data): Alternate Carbon Metabolism
Organism: an organism or community that the file does not name
82 reactions and 115 genes.
The model file names no subsystems; reactions are grouped by the subsystem or pathway that their identifiers have in BiGG, VMH, KEGG or MetaCyc, so a group may be only a fragment of its pathway.

- 3-Hydroxypropanal + H+ + NADPH ⇌ 1,3-Propanediol + NADP+ in the cytosol. 1,3-propanediol dehydrogenase, encoded by CLOINNGCF_009874055_08770.
- Arbutin 6-phosphate + H2O → D-Glucose 6-phosphate + Hydroquinone in the cytosol. Arbutin 6-phosphate glucohydrolase (EC 3.2.1.86), encoded by CLOINNGCF_009874055_08465 or CLOINNGCF_009874055_10155 or CLOINNGCF_009874055_11620 or CLOINNGCF_009874055_18045 or CLOINNGCF_009874055_21740 or (CLOINNGCF_009874055_10155 and CLOINNGCF_009874055_11620).
- D-Glucose 1-phosphate ⇌ D-Glucose 6-phosphate in the cytosol. Phosphoglucomutase (EC 5.4.2.2, 5.4.2.5, 5.4.2.8), encoded by CLOINNGCF_009874055_01335 or CLOINNGCF_009874055_10125 or CLOINNGCF_009874055_10425 or CLOINNGCF_009874055_17015 or CLOINNGCF_009874055_19250.
- Acetoacetate + Acetyl-CoA → Acetoacetyl-CoA + Acetate in the cytosol. Acetyl-CoA:acetoacetyl-CoA transferase (EC 2.8.3.8, 2.8.3.9), encoded by CLOINNGCF_009874055_15325.
- Adenosine + H2O → Adenine + D-Ribose in the cytosol. Adenosine hydrolase (EC 3.2.2.1, 3.2.2.7, 3.2.2.8), encoded by CLOINNGCF_009874055_22160.
- ATP + D-Ribose → ADP + H+ + Alpha-D-Ribose 5-phosphate in the cytosol. Ribokinase (EC 2.7.1.15), encoded by CLOINNGCF_009874055_00520 or CLOINNGCF_009874055_01525 or CLOINNGCF_009874055_22155.
- Alpha-D-Ribose 1-phosphate ⇌ Alpha-D-Ribose 5-phosphate in the cytosol. Phosphopentomutase (EC 5.4.2.2, 5.4.2.7), encoded by CLOINNGCF_009874055_03900 or CLOINNGCF_009874055_17070.
- H2O + Alpha-D-Ribose 5-phosphate → Phosphate + D-Ribose in the cytosol. Ribose 5-phosphate phosphatase, encoded by CLOINNGCF_009874055_01225 or CLOINNGCF_009874055_01335 or CLOINNGCF_009874055_06080 or CLOINNGCF_009874055_14855 or CLOINNGCF_009874055_20365.
- Butanol + NAD+ ⇌ Butanal + H+ + NADH in the cytosol. Alcohol dehydrogenase (butanol) (EC 1.1.1.-), no gene assigned.
- Butanal + H2O + NAD+ → Butyrate (n-C4:0) + 2 H+ + NADH in the cytosol. Aldehyde dehydrogenase (butanal, NAD), no gene assigned.
- Allantoate + 2 H2O + 2 H+ → CO2 + 2 Ammonium + (-)-Ureidoglycolate in the cytosol. Allantoate amidohydrolase (EC 3.5.3.9), encoded by CLOINNGCF_009874055_21920.
- N-Acetyl-D-mannosamine 6-phosphate ⇌ N-Acetyl-D-glucosamine 6-phosphate in the cytosol. N-acetylmannosamine 6-phosphate epimerase (EC 5.1.3.9), encoded by CLOINNGCF_009874055_07365 or CLOINNGCF_009874055_11060.
- N-Acetyl-D-glucosamine 6-phosphate + H2O → Acetate + D-Glucosamine 6-phosphate in the cytosol. N-acetylglucosamine-6-phosphate deacetylase (EC 3.5.1.25), encoded by CLOINNGCF_009874055_06115 or CLOINNGCF_009874055_16060 or CLOINNGCF_009874055_18955.
- D-Glucosamine 6-phosphate + H2O → D-Fructose 6-phosphate + Ammonium in the cytosol. Glucosamine-6-phosphate deaminase (EC 3.5.99.6), encoded by CLOINNGCF_009874055_06095 or CLOINNGCF_009874055_18495 or CLOINNGCF_009874055_22110.
- D-Fructose 6-phosphate + H2O → D-Fructose + Phosphate in the cytosol. D-fructose 6-phosphate phosphatase, encoded by CLOINNGCF_009874055_01225 or CLOINNGCF_009874055_01335 or CLOINNGCF_009874055_06080 or CLOINNGCF_009874055_10845 or CLOINNGCF_009874055_14855 or CLOINNGCF_009874055_20365.
- ATP + D-Fructose → ADP + D-Fructose 6-phosphate + H+ in the cytosol. Hexokinase (D-fructose:ATP) (EC 2.7.1.1, 2.7.1.4), encoded by CLOINNGCF_009874055_14620.
- D-Mannitol 1-phosphate + NAD+ ⇌ D-Fructose 6-phosphate + H+ + NADH in the cytosol. Mannitol-1-phosphate 5-dehydrogenase (EC 1.1.1.17), encoded by CLOINNGCF_009874055_07190 or CLOINNGCF_009874055_07310 or CLOINNGCF_009874055_07315 or CLOINNGCF_009874055_11315.
- D-Mannose 6-phosphate ⇌ D-Fructose 6-phosphate in the cytosol. Mannose-6-phosphate isomerase (EC 5.3.1.8), encoded by CLOINNGCF_009874055_10780 or CLOINNGCF_009874055_11295 or CLOINNGCF_009874055_12630 or CLOINNGCF_009874055_13995.
- NAD+ + D-Sorbitol 6-phosphate ⇌ D-Fructose 6-phosphate + H+ + NADH in the cytosol. Sorbitol-6-phosphate dehydrogenase (EC 1.1.1.140), encoded by CLOINNGCF_009874055_15060.
- L-ascorbate-6-phosphate + H2O → 3-keto-L-gulonate-6-phosphate + H+ in the cytosol. L-ascorbate 6-phosphate lactonase (EC 3.1.1.-), encoded by CLOINNGCF_009874055_15480.
- 3-keto-L-gulonate-6-phosphate + H+ → CO2 + L-Xylulose 5-phosphate in the cytosol. 3-keto-L-gulonate 6-phosphate decarboxylase (EC 4.1.1.85), no gene assigned.
- L-Xylulose 5-phosphate → L-Ribulose 5-phosphate in the cytosol. L-xylulose 5-phosphate 3-epimerase (EC 5.-.-.-, 5.1.3.22), encoded by CLOINNGCF_009874055_15450.
- L-Ribulose 5-phosphate ⇌ D-Xylulose 5-phosphate in the cytosol. L-ribulose-phosphate 4-epimerase (EC 5.1.3.4), encoded by CLOINNGCF_009874055_04485 or CLOINNGCF_009874055_10190 or CLOINNGCF_009874055_15455.
- 6-Phospho-beta-D-glucosyl-(1,4)-D-glucose + H2O → D-Glucose 6-phosphate + D-Glucose in the cytosol. 6-phospho-beta-glucosidase, encoded by CLOINNGCF_009874055_08465 or CLOINNGCF_009874055_10155 or CLOINNGCF_009874055_11620 or CLOINNGCF_009874055_18045.
- Cyclic diguanosine monophosphate + H2O → 5-Phosphoguanylyl(3->5)guanosine + H+ in the cytosol. 3,5-cyclic-nucleotide phosphodiesterase, encoded by CLOINNGCF_009874055_04530 or CLOINNGCF_009874055_05280 or CLOINNGCF_009874055_06190 or CLOINNGCF_009874055_06400 or CLOINNGCF_009874055_06895 or CLOINNGCF_009874055_06965 or CLOINNGCF_009874055_16630 or CLOINNGCF_009874055_16635 or CLOINNGCF_009874055_20145.
- Cytidine + H2O → Cytosine + D-Ribose in the cytosol. Cytidine hydrolase (EC 3.2.2.3, 3.2.2.8), encoded by CLOINNGCF_009874055_22160.
- Diacetylchitobiose-6-phosphate + H2O → N-Acetyl-D-glucosamine 6-phosphate + N-Acetyl-D-glucosamine in the cytosol. Diacetylchitobiose-6-phosphate hydrolase, encoded by CLOINNGCF_009874055_16865.
- ATP + Deoxyribose → 2-Deoxy-D-ribose 5-phosphate + ADP + H+ in the cytosol. Deoxyribokinase (EC 2.7.1.15), encoded by CLOINNGCF_009874055_00520.
- 2-Deoxy-D-ribose 5-phosphate → Acetaldehyde + Glyceraldehyde 3-phosphate in the cytosol. Deoxyribose-phosphate aldolase (EC 4.1.2.4), encoded by CLOINNGCF_009874055_04595 or CLOINNGCF_009874055_13950.
- Acetaldehyde + H2O + NAD+ → Acetate + 2 H+ + NADH in the cytosol. Aldehyde dehydrogenase (acetaldehyde, NAD) (EC 1.2.1.3, 1.2.1.5), encoded by CLOINNGCF_009874055_21055.
- Acetaldehyde + H2O + NADP+ → Acetate + 2 H+ + NADPH in the cytosol. Aldehyde dehydrogenase (acetaldehyde, NADP) (EC 1.2.1.-, 1.2.1.4, 1.2.1.5), encoded by CLOINNGCF_009874055_08770.
- Glyceraldehyde 3-phosphate + H2O → D-Glyceraldehyde + Phosphate in the cytosol. Glyceraldehyde-3-phosphate phosphatase, encoded by CLOINNGCF_009874055_01335.
- D-Glyceraldehyde + H+ + NADH ⇌ Glycerol + NAD+ in the cytosol. Alcohol dehydrogenase (glycerol) (EC 1.1.1.21, 1.1.1.72), encoded by CLOINNGCF_009874055_16425.
- Glycerol + NAD+ → Dihydroxyacetone + H+ + NADH in the cytosol. Glycerol dehydrogenase (EC 1.1.1.6), encoded by CLOINNGCF_009874055_04785.
- Dihydroxyacetone + Phosphoenolpyruvate → Dihydroxyacetone phosphate + Pyruvate in the cytosol. Dihydroxyacetone phosphotransferase (EC 2.7.1.121), encoded by CLOINNGCF_009874055_15960 or (CLOINNGCF_009874055_15965 and CLOINNGCF_009874055_16410) or (CLOINNGCF_009874055_08105 and CLOINNGCF_009874055_11245 and CLOINNGCF_009874055_12280).
- Dihydroxyacetone phosphate + H2O → Dihydroxyacetone + Phosphate in the cytosol. Alkaline phosphatase (EC 3.1.3.1, 3.1.3.2), encoded by CLOINNGCF_009874055_01335.
- L-Fuculose 1-phosphate ⇌ Dihydroxyacetone phosphate + L-Lactaldehyde in the cytosol. L-fuculose 1-phosphate aldolase (EC 4.1.2.17), encoded by CLOINNGCF_009874055_02515 or CLOINNGCF_009874055_16400 or CLOINNGCF_009874055_19115.
- Glycerol 3-phosphate + NADP+ ⇌ Dihydroxyacetone phosphate + H+ + NADPH in the cytosol. Glycerol-3-phosphate dehydrogenase (NADP) (EC 1.1.1.94), encoded by CLOINNGCF_009874055_12295.
- D-Tagatose 1,6-biphosphate ⇌ Dihydroxyacetone phosphate + Glyceraldehyde 3-phosphate in the cytosol. Tagatose-bisphosphate aldolase (EC 4.1.2.40), encoded by CLOINNGCF_009874055_15035 or CLOINNGCF_009874055_19125 or (CLOINNGCF_009874055_15035 and CLOINNGCF_009874055_21485).
- H2O + L-Lactaldehyde + NAD+ → 2 H+ + L-Lactate + NADH in the cytosol. Lactaldehyde dehydrogenase (EC 1.2.1.22), encoded by CLOINNGCF_009874055_21055.
- ATP + Glycerol → ADP + Glycerol 3-phosphate + H+ in the cytosol. Glycerol kinase (EC 2.7.1.30), encoded by CLOINNGCF_009874055_17890.
- Glycerol 3-phosphate + H2O → Glycerol + Phosphate in the cytosol. Glycerol-3-phosphatase (EC 3.1.3.2, 3.1.3.21), encoded by CLOINNGCF_009874055_01225 or CLOINNGCF_009874055_14855.
- 2-Deoxy-D-ribose 1-phosphate ⇌ 2-Deoxy-D-ribose 5-phosphate in the cytosol. Phosphopentomutase 2 (deoxyribose) (EC 5.4.2.7), encoded by CLOINNGCF_009874055_03900.
- D-Fructose 1-phosphate + H2O → D-Fructose + Phosphate in the cytosol. D-fructose 1-phosphate phosphatase, encoded by CLOINNGCF_009874055_01335 or CLOINNGCF_009874055_06080 or CLOINNGCF_009874055_14855 or CLOINNGCF_009874055_20365.
- H2O + Sucrose 6-phosphate → D-Fructose + D-Glucose 6-phosphate in the cytosol. Beta-fructofuranosidase (EC 3.2.1.26), encoded by CLOINNGCF_009874055_14625.
- ATP + D-Fructose 1-phosphate → ADP + D-Fructose 1,6-bisphosphate + H+ in the cytosol. Fructose-1-phosphate kinase (EC 2.7.1.56), encoded by CLOINNGCF_009874055_10770 or CLOINNGCF_009874055_14555.
- Beta D-Galactose → D-Galactose in the periplasm. Aldose-1-epimerase (EC 5.1.3.3), encoded by CLOINNGCF_009874055_10655.
- H2O + Melibiose → D-Galactose + D-Glucose in the cytosol. A-galactosidase (melibiose) (EC 3.2.1.22), encoded by CLOINNGCF_009874055_18940.
- ATP + D-Galactose ⇌ ADP + Alpha-D-Galactose 1-phosphate + H+ in the cytosol. Galactokinase (EC 2.7.1.6), encoded by CLOINNGCF_009874055_10660.
- Galactitol 1-phosphate + NAD+ ⇌ H+ + NADH + D-Tagatose 6-phosphate in the cytosol. Galactitol-1-phosphate dehydrogenase (EC 1.1.1.251), encoded by CLOINNGCF_009874055_09985 or CLOINNGCF_009874055_10220 or CLOINNGCF_009874055_10365.
- ATP + D-Tagatose 6-phosphate → ADP + H+ + D-Tagatose 1,6-biphosphate in the cytosol. Phosphofructokinase (EC 2.7.1.11, 2.7.1.144, 2.7.1.56), encoded by CLOINNGCF_009874055_14555 or CLOINNGCF_009874055_14985.
- 6-Phospho-D-gluconate + H2O → D-Gluconate + Phosphate in the cytosol. Phosphogluconate phosphatase, encoded by CLOINNGCF_009874055_01335.
- D-Gluconate + NAD+ ⇌ 5-Dehydro-D-gluconate + H+ + NADH in the cytosol. 5-keto-D-gluconate 5-reductase, encoded by CLOINNGCF_009874055_10870.
- H+ + Hydroxypyruvate + NADH → (R)-Glycerate + NAD+ in the cytosol. Hydroxypyruvate reductase (NADH) (EC 1.1.1.26, 1.1.1.29, 1.1.1.81), encoded by CLOINNGCF_009874055_07255 or CLOINNGCF_009874055_07265.
- 2-Inosose + H+ + NADPH → Myo-Inositol + NADP+ in the cytosol. Ketoinositol reductase, encoded by CLOINNGCF_009874055_02645 or CLOINNGCF_009874055_10905.
- H2O + 2(alpha-D-Mannosyl-6-phosphate)-D-glycerate → (R)-Glycerate + D-Mannose 6-phosphate in the cytosol. 2-O-alpha-mannosyl-6-phosphate-D-glycerate hydrolase (EC 3.2.1.170), encoded by CLOINNGCF_009874055_18275.
- H2O + D-Mannose 6-phosphate → D-Mannose + Phosphate in the cytosol. Mannose 6-phosphate phosphatase, encoded by CLOINNGCF_009874055_01225 or CLOINNGCF_009874055_01335 or CLOINNGCF_009874055_06080 or CLOINNGCF_009874055_10845 or CLOINNGCF_009874055_14855.
- ATP + D-Mannose → ADP + H+ + D-Mannose 6-phosphate in the cytosol. Hexokinase (D-mannose:ATP) (EC 2.7.1.1, 2.7.1.7), encoded by CLOINNGCF_009874055_10925.
- D-Mannose 1-phosphate ⇌ D-Mannose 6-phosphate in the cytosol. Phosphomannomutase (EC 5.4.2.8), encoded by CLOINNGCF_009874055_12285.
- 2-Oxobutanoate + CoA → Formate + Propanoyl-CoA in the cytosol. 2-Oxobutanoate formate lyase (EC 2.3.1.54), encoded by CLOINNGCF_009874055_00370 or CLOINNGCF_009874055_04115 or (CLOINNGCF_009874055_04120 and CLOINNGCF_009874055_17000) or (CLOINNGCF_009874055_04300 and CLOINNGCF_009874055_08530) or (CLOINNGCF_009874055_21510 and CLOINNGCF_009874055_21520).
- Phosphate + Propanoyl-CoA → CoA + Propanoyl phosphate in the cytosol. Phosphate acetyltransferase (EC 2.3.1.222, 2.3.1.8), encoded by CLOINNGCF_009874055_01540.
- ADP + Propanoyl phosphate ⇌ ATP + Propionate (n-C3:0) in the cytosol. Propionate kinase (EC 2.7.2.15), encoded by CLOINNGCF_009874055_01015.
- 2-Phosphoglycolate + H2O → Glycolate + Phosphate in the cytosol. Phosphoglycolate phosphatase (EC 3.1.3.18), encoded by CLOINNGCF_009874055_08235 or CLOINNGCF_009874055_10915 or CLOINNGCF_009874055_22190.
- Glycolate + Menaquinone 8 → Glyoxylate + Menaquinol 8 in the cytosol. Glycolate oxidase, no gene assigned.
- L-Glutamate + Glyoxylate → 2-Oxoglutarate + Glycine in the cytosol. Glycine transaminase (EC 2.6.1.4, 2.6.1.44), encoded by CLOINNGCF_009874055_20895.
- 2-Demethylmenaquinone 8 + Glycolate → 2-Demethylmenaquinol 8 + Glyoxylate in the cytosol. Glycolate oxidase, no gene assigned.
- H2O + Sucrose → D-Fructose + D-Glucose in the cytosol. Sucrose hydrolyzing enzyme (EC 2.4.1.10, 2.4.1.4, 2.4.1.9, 3.2.1.10, 3.2.1.20, 3.2.1.26, 3.2.1.48), encoded by CLOINNGCF_009874055_14625.
- H2O + Alpha,alpha'-Trehalose 6-phosphate → D-Glucose 6-phosphate + D-Glucose in the cytosol. Trehalose-6-phosphate hydrolase (EC 3.2.1.122, 3.2.1.93), encoded by CLOINNGCF_009874055_08360.
- H2O + Trehalose → 2 D-Glucose in the periplasm. Alpha,alpha-trehalase (periplasm) (EC 3.2.1.28), no gene assigned.
- UDPglucose ⇌ UDPgalactose in the cytosol. UDPglucose 4-epimerase (EC 5.1.3.2), encoded by CLOINNGCF_009874055_02155 or CLOINNGCF_009874055_02770 or CLOINNGCF_009874055_02870.
- H2O + Uridine → D-Ribose + Uracil in the cytosol. Uridine hydrolase (EC 3.2.2.3), encoded by CLOINNGCF_009874055_22160.
- D-Xylose ⇌ D-Xylulose in the cytosol. Xylose isomerase (EC 5.3.1.5), no gene assigned.
- ATP + D-Xylulose → ADP + H+ + D-Xylulose 5-phosphate in the cytosol. Xylulokinase (EC 2.7.1.17), encoded by CLOINNGCF_009874055_09995.
- Maltose + Maltotriose → D-Glucose + Maltotetraose in the cytosol. Amylomaltase (maltotriose) (EC 2.4.1.25), encoded by CLOINNGCF_009874055_20700.
- Maltose + Maltotetraose → D-Glucose + Maltopentaose in the cytosol. Amylomaltase (maltotetraose) (EC 2.4.1.25), encoded by CLOINNGCF_009874055_20700.
- Maltose + Maltopentaose → D-Glucose + Maltohexaose in the cytosol. Amylomaltase (maltopentaose) (EC 2.4.1.25), encoded by CLOINNGCF_009874055_20700.
- Maltose + Maltohexaose → D-Glucose + Maltoheptaose in the cytosol. Amylomaltase (maltohexaose) (EC 2.4.1.25), encoded by CLOINNGCF_009874055_20700.
- Maltoheptaose + Phosphate ⇌ D-Glucose 1-phosphate + Maltohexaose in the cytosol. Maltodextrin phosphorylase (maltoheptaose) (EC 2.4.1.1), encoded by CLOINNGCF_009874055_20695.
- Maltopentaose + Phosphate ⇌ D-Glucose 1-phosphate + Maltotetraose in the cytosol. Maltodextrin phosphorylase (maltopentaose) (EC 2.4.1.1), encoded by CLOINNGCF_009874055_20695.
- Maltohexaose + Phosphate ⇌ D-Glucose 1-phosphate + Maltopentaose in the cytosol. Maltodextrin phosphorylase (maltohexaose) (EC 2.4.1.1), encoded by CLOINNGCF_009874055_20695.
- H2O + Maltotetraose → D-Glucose + Maltotriose in the cytosol. Maltodextrin glucosidase (maltotetraose), no gene assigned.
- H2O + Maltotriose → D-Glucose + Maltose in the cytosol. Maltodextrin glucosidase (maltotriose) (EC 3.2.1.20), no gene assigned.